eciML1515-isozyme (HanhanXioyoge/ECOMAP): Intracellular demand
Organism: Escherichia coli str. K-12 substr. MG1655
6 reactions.
The model file names no subsystems; reactions are grouped by the subsystem or pathway that their identifiers have in BiGG, VMH, KEGG or MetaCyc, so a group may be only a fragment of its pathway.

Boundary reactions, cytosol, leaves the system: P-Cresol; 5'-deoxyribose; Aminoacetaldehyde; S-Adenosyl-4-methylthio-2-oxobutanoate; (2R,4S)-2-methyl-2,3,3,4-tetrahydroxytetrahydrofuran; Oxamate.